One subsystem of target_model_Cluster16_nrps (kaist-sbml/gem), a genome-scale metabolic model of an organism or community that the file does not name: 7 reactions and 7 genes.

reaction | equation | compartment | EC | gene rule | PMID
5'-deoxy-5-fluorocytidine aminohydrolase | H+ + H2O + 5'-Deoxy-5-fluorocytidine <=> 5'-Deoxy-5-fluorouridine + Ammonium | cytoplasm | - | XNR_RS21820 or XNR_RS25265 | -
6-thioxanthine 5'-monophosphate:L-glutamine amido-ligase (AMP-forming) | H2O + L-Glutamine + 6-Thioxanthine 5'-monophosphate + ATP <=> 6-Thioguanosine monophosphate + 2 H+ + AMP + L-Glutamate + Diphosphate | cytoplasm | - | XNR_RS13025 | -
S-adenosyl-L-methionine:6-thioguanosine monophosphate S-methyltransferase | H+ + 6-Methylthioguanosine monophosphate + S-Adenosyl-L-homocysteine <=> 6-Thioguanosine monophosphate + S-Adenosyl-L-methionine | cytoplasm | - | XNR_RS20250 or XNR_RS03555 | -
S-adenosyl-L-methionine:6-mercaptopurin S-methyltransferase | 6-methylthiopurine + S-Adenosyl-L-homocysteine + H+ <=> S-Adenosyl-L-methionine + purine-6-thiol | cytoplasm | - | XNR_RS20250 or XNR_RS03555 | -
S-adenosyl-L-methionine:6-thioinosine 5'-monophosphate S-methyltransferase | H+ + S-Adenosyl-L-homocysteine + 6-Methylthiopurine 5'-monophosphate ribonucleotide <=> 6-Thioinosine-5'-monophosphate + S-Adenosyl-L-methionine | cytoplasm | - | XNR_RS20250 or XNR_RS03555 | -
acetyl-CoA: isoniazid N-acetyltransferase | N'-acetylisoniazid + Coenzyme A <=> Acetyl-CoA + isoniazide | cytoplasm | - | XNR_RS21645 or XNR_RS08255 | -
acetyl-CoA:acetylhydrazine N-acetyltransferase | N,N'-Diacetylhydrazine + Coenzyme A <=> acetohydrazide + Acetyl-CoA | cytoplasm | - | XNR_RS21645 or XNR_RS08255 | -

Subsystem: Drug metabolism - other enzymes